One subsystem of ecoli (jotech/gapseq), a genome-scale metabolic model of an organism or community that the file does not name: 3 reactions and 2 genes.

reaction | equation | compartment | EC | gene rule | PMID
UDP-N-acetyl-D-glucosamine:lipopolysaccharide N-acetylglucosaminyltransferase | UDP + N-Acetyl-D-glucosaminyllipopolysaccharide => UDP-N-acetylglucosamine + LPS | cytosol | 2.4.1.56 | - | -
UDPgalactose:lipopolysaccharide 3-alpha-D-galactosyltransferase | UDP + 3-alpha-D-Galactosyl-[lipopolysaccharide glucose] => UDP-galactose + LPS | cytosol | 2.4.1.44 | NP_418084.1 | -
heptosyltransferase II (LPS core synthesis) | ADP-L-glycero-D-manno-heptose + heptosyl-kdo2-lipidA <=> ADP + heptosyl-heptosyl-kdo2-lipidA | cytosol | 2.4.99.24 | NP_418077.1 | -

Subsystem: lipid A-core biosynthesis (Salmonella)